SRR9206235.asm1 (Gibbons-Lab/2021_microbiome_course_data): Murein Recycling
Organism: an organism or community that the file does not name
34 reactions and 18 genes.
The model file names no subsystems; reactions are grouped by the subsystem or pathway that their identifiers have in BiGG, VMH, KEGG or MetaCyc, so a group may be only a fragment of its pathway.

1. D-alanine-D-alanine dipeptidase, EC 3.4.13.22
   D-Alanyl-D-alanine + H2O → 2 D-Alanine  (cytosol)
   Genes: k141_19_81

2. L-alanyl-gamma-L-glutamate peptidase, EC 3.4.13.18
   L-alanine-L-glutamate + H2O → L-Alanine + L-Glutamate  (cytosol)
   Genes: k141_69_44 or k141_76_189

3. Murein D,D-endopeptidase (murein5px4p) (periplasm)
   H2O + Two disacharide linked murein units, pentapeptide crosslinked tetrapeptide (A2pm->D-ala) (middle of chain) → Two linked disacharide pentapeptide and tetrapeptide murein units (uncrosslinked, middle of chain)  (periplasm)
   Genes: k141_21_12 or k141_69_62 or k141_88_240

4. Murein D,D-endopeptidase (murein4px4px4p) (periplasm)
   H2O + Three disacharide linked murein units (tetrapeptide crosslinked tetrapeptide (A2pm->D-ala) & tetrapeptide corsslinked tetrapeptide (A2pm->D-ala)) (middle of chain) → Three disacharide linked murein units (tetrapeptide crosslinked tetrapeptide (A2pm->D-ala), one uncrosslinked tetrapaptide) (middle of chain)  (periplasm)
   Genes: k141_21_12 or k141_69_62 or k141_88_240

5. Murein lytic transglycosylase (murein4px4p4p) (periplasm)
   Three disacharide linked murein units (tetrapeptide crosslinked tetrapeptide (A2pm->D-ala), one uncrosslinked tetrapaptide) (middle of chain) → N-Acetyl-D-glucosamine(anhydrous)N-Acetylmuramyl-tetrapeptide + Two disacharide linked murein units, tetrapeptide corsslinked tetrapeptide (A2pm->D-ala) (middle of chain)  (periplasm)
   Genes: k141_69_59 or k141_76_134 or k141_84_100

6. N-Acetyl-D-glucosamine(anhydrous)N-Acetylmuramyl-tetrapeptide amidase (periplasm)
   N-Acetyl-D-glucosamine(anhydrous)N-Acetylmuramyl-tetrapeptide + H2O → L-alanine-D-glutamate-meso-2,6-diaminoheptanedioate-D-alanine + N-Acetyl-D-glucosamine(anhydrous)N-Acetylmuramic acid  (periplasm)
   Genes: k141_84_386

7. Tetrapeptide L,D-carboxypeptidase (periplasm)
   L-alanine-D-glutamate-meso-2,6-diaminoheptanedioate-D-alanine + H2O → L-alanine-D-glutamate-meso-2,6-diaminoheptanedioate + D-Alanine  (periplasm)
   Genes: k141_88_240

8. Tripeptide (LalaDgluMdap) transport via ABC system (periplasm)
   L-alanine-D-glutamate-meso-2,6-diaminoheptanedioate [periplasm] + ATP [cytosol] + H2O [cytosol] → L-alanine-D-glutamate-meso-2,6-diaminoheptanedioate [cytosol] + ADP [cytosol] + H+ [cytosol] + Phosphate [cytosol]
   Genes: k141_32_91

9. UDP-N-acetylmuramate:L-alanyl-gamma-D-glutamyl-meso-diaminopimelate ligase
   L-alanine-D-glutamate-meso-2,6-diaminoheptanedioate + ATP + UDP-N-acetylmuramate → ADP + H+ + Phosphate + UDP-N-acetylmuramoyl-L-alanyl-D-gamma-glutamyl-meso-2,6-diaminopimelate  (cytosol)
   Genes: k141_75_151

10. Tetrapeptide (LalaDgluMdapDala) transport via ABC system (periplasm)
   L-alanine-D-glutamate-meso-2,6-diaminoheptanedioate-D-alanine [periplasm] + ATP [cytosol] + H2O [cytosol] → L-alanine-D-glutamate-meso-2,6-diaminoheptanedioate-D-alanine [cytosol] + ADP [cytosol] + H+ [cytosol] + Phosphate [cytosol]
   Genes: k141_32_91

11. Tetrapeptide L,D-carboxypeptidase
   L-alanine-D-glutamate-meso-2,6-diaminoheptanedioate-D-alanine + H2O → L-alanine-D-glutamate-meso-2,6-diaminoheptanedioate + D-Alanine  (cytosol)
   Genes: k141_5_6

12. UDP-N-acetylmuramate:L-alanyl-gamma-D-glutamyl-meso-diaminopimelate-D-alanine ligase
   L-alanine-D-glutamate-meso-2,6-diaminoheptanedioate-D-alanine + ATP + UDP-N-acetylmuramate → ADP + H+ + Phosphate + UDP-N-acetylmuramoyl-L-alanyl-D-gamma-glutamyl-meso-2,6-diaminopimelate-D-alanine  (cytosol)
   Genes: k141_75_151

13. UDP-N-acetylmuramoyl-L-alanyl-D-gamma-glutamyl-meso-2,6-diaminopimelate-D-alanine L,D-carboxypeptidase
   H2O + UDP-N-acetylmuramoyl-L-alanyl-D-gamma-glutamyl-meso-2,6-diaminopimelate-D-alanine → D-Alanine + UDP-N-acetylmuramoyl-L-alanyl-D-gamma-glutamyl-meso-2,6-diaminopimelate  (cytosol)
   Genes: k141_5_6

14. GlcNAc-anhMurNAc transport in via proton symport (periplasm)
   N-Acetyl-D-glucosamine(anhydrous)N-Acetylmuramic acid [periplasm] + H+ [periplasm] → N-Acetyl-D-glucosamine(anhydrous)N-Acetylmuramic acid [cytosol] + H+ [cytosol]
   Genes: k141_75_29

15. N-Acetyl-D-glucosamine(anhydrous)N-Acetylmuramyl beta -1,4-N-acetylglucosaminidase
   N-Acetyl-D-glucosamine(anhydrous)N-Acetylmuramic acid + H2O → N-Acetyl-D-glucosamine + 1,6-anhydrous-N-Acetylmuramate  (cytosol)
   Genes: k141_19_15

16. N-acetylglucosamine kinase, EC 2.7.1.59
   N-Acetyl-D-glucosamine + ATP → N-Acetyl-D-glucosamine 6-phosphate + ADP + H+  (cytosol)

17. 1,6-anhydrous-N-Acetylmuramate kinase
   1,6-anhydrous-N-Acetylmuramate + ATP + H2O → N-acetylmuramate 6-phosphate + ADP + H+  (cytosol)

18. N-Acetyl-D-glucosamine(anhydrous)N-Acetylmuramyl-tetrapeptide L,D-carboxypeptidase (periplasmic)
   N-Acetyl-D-glucosamine(anhydrous)N-Acetylmuramyl-tetrapeptide + H2O → D-Alanine + N-Acetyl-D-glucosamine(anhydrous)N-Acetylmuramyl-tripeptide  (periplasm)
   Genes: k141_88_240

19. N-Acetyl-D-glucosamine(anhydrous)N-Acetylmuramyl-tripeptide amidase (periplasm)
   N-Acetyl-D-glucosamine(anhydrous)N-Acetylmuramyl-tripeptide + H2O → L-alanine-D-glutamate-meso-2,6-diaminoheptanedioate + N-Acetyl-D-glucosamine(anhydrous)N-Acetylmuramic acid  (periplasm)
   Genes: k141_84_386

20. GlcNAc-anhMurNAc tripeptide transport in via proton symport (periplasm)
   N-Acetyl-D-glucosamine(anhydrous)N-Acetylmuramyl-tripeptide [periplasm] + H+ [periplasm] → N-Acetyl-D-glucosamine(anhydrous)N-Acetylmuramyl-tripeptide [cytosol] + H+ [cytosol]
   Genes: k141_75_29

21. N-Acetyl-D-glucosamine(anhydrous)N-Acetylmuramyl-tripeptide amidase
   N-Acetyl-D-glucosamine(anhydrous)N-Acetylmuramyl-tripeptide + H2O → L-alanine-D-glutamate-meso-2,6-diaminoheptanedioate + N-Acetyl-D-glucosamine(anhydrous)N-Acetylmuramic acid  (cytosol)
   Genes: k141_84_386

22. N-Acetyl-D-glucosamine(anhydrous)N-Acetylmuramyl-tripeptide beta -1,4-N-acetylglucosaminidase
   N-Acetyl-D-glucosamine(anhydrous)N-Acetylmuramyl-tripeptide + H2O → N-Acetyl-D-glucosamine + 1,6-anhydrous-N-Acetylmuramyl-tripeptide  (cytosol)
   Genes: k141_19_15

23. Anhydrous-N-Acetylmuramyl-tripeptide amidase
   1,6-anhydrous-N-Acetylmuramyl-tripeptide + H2O → L-alanine-D-glutamate-meso-2,6-diaminoheptanedioate + 1,6-anhydrous-N-Acetylmuramate  (cytosol)
   Genes: k141_84_386

24. GlcNAc-anhMurNAc tetrapeptide transport in via proton symport (periplasm)
   N-Acetyl-D-glucosamine(anhydrous)N-Acetylmuramyl-tetrapeptide [periplasm] + H+ [periplasm] → N-Acetyl-D-glucosamine(anhydrous)N-Acetylmuramyl-tetrapeptide [cytosol] + H+ [cytosol]
   Genes: k141_75_29

25. N-Acetyl-D-glucosamine(anhydrous)N-Acetylmuramyl-tetrapeptide amidase
   N-Acetyl-D-glucosamine(anhydrous)N-Acetylmuramyl-tetrapeptide + H2O → L-alanine-D-glutamate-meso-2,6-diaminoheptanedioate-D-alanine + N-Acetyl-D-glucosamine(anhydrous)N-Acetylmuramic acid  (cytosol)
   Genes: k141_84_386

26. N-Acetyl-D-glucosamine(anhydrous)N-Acetylmuramyl-tetrapeptide L,D-carboxypeptidase
   N-Acetyl-D-glucosamine(anhydrous)N-Acetylmuramyl-tetrapeptide + H2O → D-Alanine + N-Acetyl-D-glucosamine(anhydrous)N-Acetylmuramyl-tripeptide  (cytosol)
   Genes: k141_5_6

27. N-Acetyl-D-glucosamine(anhydrous)N-Acetylmuramyl-tetrapeptide beta -1,4-N-acetylglucosaminidase
   N-Acetyl-D-glucosamine(anhydrous)N-Acetylmuramyl-tetrapeptide + H2O → N-Acetyl-D-glucosamine + 1,6-anhydrous-N-Acetylmuramyl-tetrapeptide  (cytosol)
   Genes: k141_19_15

28. Anhydrous-N-Acetylmuramyl-tetrapeptide amidase
   1,6-anhydrous-N-Acetylmuramyl-tetrapeptide + H2O → L-alanine-D-glutamate-meso-2,6-diaminoheptanedioate-D-alanine + 1,6-anhydrous-N-Acetylmuramate  (cytosol)
   Genes: k141_84_386

29. Anhydrous-N-Acetylmuramyl-tetrapeptide L,D-carboxypeptidase
   1,6-anhydrous-N-Acetylmuramyl-tetrapeptide + H2O → D-Alanine + 1,6-anhydrous-N-Acetylmuramyl-tripeptide  (cytosol)
   Genes: k141_5_6

30. Murein D,D-endopeptidase (murein4px4p) (periplasm)
   H2O + Two disacharide linked murein units, tetrapeptide corsslinked tetrapeptide (A2pm->D-ala) (middle of chain) → Two linked disacharide tetrapeptide murein units (uncrosslinked, middle of chain)  (periplasm)
   Genes: k141_21_12 or k141_69_62 or k141_88_240

31. Murein lytic transglycosylase (murein4p4p) (periplasm)
   Two linked disacharide tetrapeptide murein units (uncrosslinked, middle of chain) → 2 N-Acetyl-D-glucosamine(anhydrous)N-Acetylmuramyl-tetrapeptide  (periplasm)
   Genes: k141_69_59 or k141_76_134 or k141_84_100

32. Murein L,D-endopeptidase (murein5px3p) (periplasm)
   H2O + Two disacharide linked murein units, pentapeptide corsslinked tripeptide (A2pm->A2pm) (middle of chain) → Two linked disacharide pentapeptide and tripeptide murein units (uncrosslinked, middle of chain)  (periplasm)
   Genes: k141_30_6 or k141_69_62 or k141_71_21 or k141_84_2

33. Murein lytic transglycosylase (murein4p3p) (periplasm)
   Two linked disacharide tetrapeptide and tripeptide murein units (uncrosslinked, middle of chain) → N-Acetyl-D-glucosamine(anhydrous)N-Acetylmuramyl-tripeptide + N-Acetyl-D-glucosamine(anhydrous)N-Acetylmuramyl-tetrapeptide  (periplasm)
   Genes: k141_69_59 or k141_76_134 or k141_84_100

34. Murein lytic transglycosylase (murein3p3p) (periplasm)
   Two linked disacharide tripeptide murein units (uncrosslinked, middle of chain) → 2 N-Acetyl-D-glucosamine(anhydrous)N-Acetylmuramyl-tripeptide  (periplasm)
   Genes: k141_69_59 or k141_76_134 or k141_84_100

Genes: k141_32_91, k141_5_6, k141_88_240, k141_84_386, k141_19_15, k141_75_29, k141_19_81, k141_69_44, k141_76_189, k141_21_12, k141_69_62, k141_30_6, k141_71_21, k141_84_2, k141_69_59, k141_76_134, k141_84_100, k141_75_151